AGORA2 Enterococcus faecalis UAA1014: Fatty acid synthesis
Organism: Enterococcus faecalis UAA1014
109 reactions and 6 genes.

reaction | equation | compartment | EC | gene rule | PMID
2-methylpropionyl-ACPmalonyl-[acyl-carrier-protein] C-acyltransferase (decarboxylating) | 2-methylpropionyl-ACP,isobutyryl-ACP + H+ + Malonyl-[acyl-carrier protein] → 4-methyl-3-oxo-pentanoyl-ACP + acyl carrier protein + CO2 | cytosol | 2.3.1.41 | U9O_RS15485 and (U9O_RS05055 or U9O_RS15460) | -
4-methyl-3-oxo-pentanoyl-ACPNADP+ oxidoreductase | 4-methyl-3-oxo-pentanoyl-ACP + H+ + NADPH ⇌ 4-methyl-3-hydroxy-pentanoyl-ACP + NADP+ | cytosol | 1.1.1.100 | U9O_RS15465 | -
3-methylbutanoyl-ACPmalonyl-[acyl-carrier-protein] C-acyltransferase (decarboxylating) | 3-methylbutanoyl-ACP,isovaleryl-ACP + H+ + Malonyl-[acyl-carrier protein] → 5-methyl-3-oxo-hexanoyl-ACP + acyl carrier protein + CO2 | cytosol | 2.3.1.41 | U9O_RS15485 and (U9O_RS05055 or U9O_RS15460) | -
5-methyl-3-oxo-hexanoyl-ACPNADP+ oxidoreductase | 5-methyl-3-oxo-hexanoyl-ACP + H+ + NADPH ⇌ 5-methyl-3-hydroxy-hexanoyl-ACP + NADP+ | cytosol | 1.1.1.100 | U9O_RS15465 | -
5-methyl-3-hydroxy-hexanoyl-ACP hydro-lyase | 5-methyl-3-hydroxy-hexanoyl-ACP → 5-methyl-trans-hex-2-enoyl-ACP + H2O | cytosol | 4.2.1.59 | - | -
5-methyl-trans-hex-2-enoyl-ACPNAD+ oxidoreductase (A-specific) | 5-methyl-trans-hex-2-enoyl-ACP + H+ + NADH → 5-methyl-hexanoyl-ACP + NAD+ | cytosol | 1.3.1.9 | U9O_RS05050 | -
5-methyl-hexanoyl-ACPmalonyl-[acyl-carrier-protein] C-acyltransferase (decarboxylating) | 5-methyl-hexanoyl-ACP + H+ + Malonyl-[acyl-carrier protein] → 7-methyl-3-oxo-octanoyl-ACP + acyl carrier protein + CO2 | cytosol | 2.3.1.41 | (U9O_RS05055 or U9O_RS15460) and U9O_RS15485 | -
7-methyl-3-oxo-octanoyl-ACPNADP+ oxidoreductase | 7-methyl-3-oxo-octanoyl-ACP + H+ + NADPH ⇌ 7-methyl-3-hydroxy-octanoyl-ACP + NADP+ | cytosol | 1.1.1.100 | U9O_RS15465 | -
7-methyl-3-hydroxy-octanoyl-ACP hydro-lyase | 7-methyl-3-hydroxy-octanoyl-ACP → 7-methyl-trans-oct-2-enoyl-ACP + H2O | cytosol | 4.2.1.59 | - | -
7-methyl-trans-oct-2-enoyl-ACPNAD+ oxidoreductase (A-specific) | 7-methyl-trans-oct-2-enoyl-ACP + H+ + NADH → 7-methyl-octanoyl-ACP + NAD+ | cytosol | 1.3.1.9 | U9O_RS05050 | -
7-methyl-octanoyl-ACPmalonyl-[acyl-carrier-protein] C-acyltransferase (decarboxylating) | 7-methyl-octanoyl-ACP + H+ + Malonyl-[acyl-carrier protein] → 9-methyl-3-oxo-decanoyl-ACP + acyl carrier protein + CO2 | cytosol | 2.3.1.41 | (U9O_RS05055 or U9O_RS15460) and U9O_RS15485 | -
9-methyl-3-oxo-decanoyl-ACPNADP+ oxidoreductase | 9-methyl-3-oxo-decanoyl-ACP + H+ + NADPH ⇌ 9-methyl-3-hydroxy-decanoyl-ACP + NADP+ | cytosol | 1.1.1.100 | U9O_RS15465 | -
9-methyl-3-hydroxy-decanoyl-ACP hydro-lyase | 9-methyl-3-hydroxy-decanoyl-ACP → 9-methyl-trans-dec-2-enoyl-ACP + H2O | cytosol | 4.2.1.59 | - | -
9-methyl-trans-dec-2-enoyl-ACPNAD+ oxidoreductase (A-specific) | 9-methyl-trans-dec-2-enoyl-ACP + H+ + NADH → 9-methyl-decanoyl-ACP + NAD+ | cytosol | 1.3.1.9 | U9O_RS05050 | -
9-methyl-decanoyl-ACPmalonyl-[acyl-carrier-protein] C-acyltransferase (decarboxylating) | 9-methyl-decanoyl-ACP + H+ + Malonyl-[acyl-carrier protein] → 11-methyl-3-oxo-dodecanoyl-ACP + acyl carrier protein + CO2 | cytosol | 2.3.1.41 | (U9O_RS05055 or U9O_RS15460) and U9O_RS15485 | -
11-methyl-3-oxo-dodecanoyl-ACPNADP+ oxidoreductase | 11-methyl-3-oxo-dodecanoyl-ACP + H+ + NADPH ⇌ 11-methyl-3-hydroxy-dodecanoyl-ACP + NADP+ | cytosol | 1.1.1.100 | U9O_RS15465 | -
11-methyl-3-hydroxy-dodecanoyl-ACP hydro-lyase | 11-methyl-3-hydroxy-dodecanoyl-ACP → 11-methyl-trans-dodec-2-enoyl-ACP + H2O | cytosol | 4.2.1.59 | - | -
11-methyl-trans-dodec-2-enoyl-ACPNAD+ oxidoreductase (A-specific) | 11-methyl-trans-dodec-2-enoyl-ACP + H+ + NADH → 11-methyl-dodecanoyl-ACP + NAD+ | cytosol | 1.3.1.9 | U9O_RS05050 | -
11-methyl-dodecanoyl-ACPmalonyl-[acyl-carrier-protein] C-acyltransferase (decarboxylating) | 11-methyl-dodecanoyl-ACP + H+ + Malonyl-[acyl-carrier protein] → 13-methyl-3-oxo-tetra-decanoyl-ACP + acyl carrier protein + CO2 | cytosol | 2.3.1.41 | U9O_RS15485 and (U9O_RS15460 or U9O_RS05055) | -
13-methyl-3-oxo-tetra-decanoyl-ACPNADP+ oxidoreductase | 13-methyl-3-oxo-tetra-decanoyl-ACP + H+ + NADPH ⇌ 13-methyl-3-hydroxy-tetra-decanoyl-ACP + NADP+ | cytosol | 1.1.1.100 | U9O_RS15465 | -
13-methyl-3-hydroxy-tetra-decanoyl-ACP hydro-lyase | 13-methyl-3-hydroxy-tetra-decanoyl-ACP → 13-methyl-trans-tetra-dec-2-enoyl-ACP + H2O | cytosol | 4.2.1.59 | - | -
13-methyl-trans-tetra-dec-2-enoyl-ACPNAD+ oxidoreductase (A-specific) | 13-methyl-trans-tetra-dec-2-enoyl-ACP + H+ + NADH → 13-methyl-tetra-decanoyl-ACP + NAD+ | cytosol | 1.3.1.9 | U9O_RS05050 | -
13-methyl-tetra-decanoyl-ACPmalonyl-[acyl-carrier-protein] C-acyltransferase (decarboxylating) | 13-methyl-tetra-decanoyl-ACP + H+ + Malonyl-[acyl-carrier protein] → 15-methyl-3-oxo-hexa-decanoyl-ACP + acyl carrier protein + CO2 | cytosol | 2.3.1.41 | (U9O_RS15460 or U9O_RS05055) and U9O_RS15485 | -
15-methyl-3-oxo-hexa-decanoyl-ACPNADP+ oxidoreductase | 15-methyl-3-oxo-hexa-decanoyl-ACP + H+ + NADPH ⇌ 15-methyl-3-hydroxy-hexa-decanoyl-ACP + NADP+ | cytosol | 1.1.1.100 | U9O_RS15465 | -
15-methyl-3-hydroxy-hexa-decanoyl-ACP hydro-lyase | 15-methyl-3-hydroxy-hexa-decanoyl-ACP → 15-methyl-trans-hexa-dec-2-enoyl-ACP + H2O | cytosol | 4.2.1.59 | - | -
15-methyl-trans-hexa-dec-2-enoyl-ACPNAD+ oxidoreductase (A-specific) | 15-methyl-trans-hexa-dec-2-enoyl-ACP + H+ + NADH → 15-methyl-hexa-decanoyl-ACP + NAD+ | cytosol | 1.3.1.9 | U9O_RS05050 | -
4-methyl-3-oxo-hexanoyl-ACPmalonyl-[acyl-carrier-protein] C-acyltransferase (decarboxylating) | 2-methylbutanoyl-ACP,2-methylbutyryl-ACP + H+ + Malonyl-[acyl-carrier protein] → 4-methyl-3-oxo-hexanoyl-ACP + acyl carrier protein + CO2 | cytosol | 2.3.1.41 | U9O_RS15485 and (U9O_RS05055 or U9O_RS15460) | -
4-methyl-3-oxo-hexanoyl-ACPNADP+ oxidoreductase | 4-methyl-3-oxo-hexanoyl-ACP + H+ + NADPH ⇌ 4-methyl-3-hydroxy-hexanoyl-ACP + NADP+ | cytosol | 1.1.1.100 | U9O_RS15465 | -
4-methyl-3-hydroxy-hexanoyl-ACP hydro-lyase | 4-methyl-3-hydroxy-hexanoyl-ACP → 4-methyl-trans-hex-2-enoyl-ACP + H2O | cytosol | 4.2.1.59 | - | -
4-methyl-trans-hex-2-enoyl-ACPNAD+ oxidoreductase (A-specific) | 4-methyl-trans-hex-2-enoyl-ACP + H+ + NADH → 4-methyl-hexanoyl-ACP + NAD+ | cytosol | 1.3.1.9 | U9O_RS05050 | -
4-methyl-hexanoyl-ACPmalonyl-[acyl-carrier-protein] C-acyltransferase (decarboxylating) | 4-methyl-hexanoyl-ACP + H+ + Malonyl-[acyl-carrier protein] → 6-methyl-3-oxo-octanoyl-ACP + acyl carrier protein + CO2 | cytosol | 2.3.1.41 | (U9O_RS15460 or U9O_RS05055) and U9O_RS15485 | -
6-methyl-3-oxo-octanoyl-ACPNADP+ oxidoreductase | 6-methyl-3-oxo-octanoyl-ACP + H+ + NADPH ⇌ 6-methyl-3-hydroxy-octanoyl-ACP + NADP+ | cytosol | 1.1.1.100 | U9O_RS15465 | -
6-methyl-3-hydroxy-octanoyl-ACP hydro-lyase | 6-methyl-3-hydroxy-octanoyl-ACP → 6-methyl-trans-oct-2-enoyl-ACP + H2O | cytosol | 4.2.1.59 | - | -
6-methyl-trans-oct-2-enoyl-ACPNAD+ oxidoreductase (A-specific) | 6-methyl-trans-oct-2-enoyl-ACP + H+ + NADH → 6-methyl-octanoyl-ACP + NAD+ | cytosol | 1.3.1.9 | U9O_RS05050 | -
6-methyl-octanoyl-ACPmalonyl-[acyl-carrier-protein] C-acyltransferase (decarboxylating) | 6-methyl-octanoyl-ACP + H+ + Malonyl-[acyl-carrier protein] → 8-methyl-3-oxo-decanoyl-ACP + acyl carrier protein + CO2 | cytosol | 2.3.1.41 | (U9O_RS15460 or U9O_RS05055) and U9O_RS15485 | -
8-methyl-3-oxo-decanoyl-ACPNADP+ oxidoreductase | 8-methyl-3-oxo-decanoyl-ACP + H+ + NADPH ⇌ 8-methyl-3-hydroxy-decanoyl-ACP + NADP+ | cytosol | 1.1.1.100 | U9O_RS15465 | -
8-methyl-3-hydroxy-decanoyl-ACP hydro-lyase | 8-methyl-3-hydroxy-decanoyl-ACP → 8-methyl-trans-dec-2-enoyl-ACP + H2O | cytosol | 4.2.1.59 | - | -
8-methyl-trans-dec-2-enoyl-ACPNAD+ oxidoreductase (A-specific) | 8-methyl-trans-dec-2-enoyl-ACP + H+ + NADH → 8-methyl-decanoyl-ACP + NAD+ | cytosol | 1.3.1.9 | U9O_RS05050 | -
8-methyl-decanoyl-ACPmalonyl-[acyl-carrier-protein] C-acyltransferase (decarboxylating) | 8-methyl-decanoyl-ACP + H+ + Malonyl-[acyl-carrier protein] → 10-methyl-3-oxo-dodecanoyl-ACP + acyl carrier protein + CO2 | cytosol | 2.3.1.41 | (U9O_RS15460 or U9O_RS05055) and U9O_RS15485 | -
10-methyl-3-oxo-dodecanoyl-ACPNADP+ oxidoreductase | 10-methyl-3-oxo-dodecanoyl-ACP + H+ + NADPH ⇌ 10-methyl-3-hydroxy-dodecanoyl-ACP + NADP+ | cytosol | 1.1.1.100 | U9O_RS15465 | -
10-methyl-3-hydroxy-dodecanoyl-ACP hydro-lyase | 10-methyl-3-hydroxy-dodecanoyl-ACP → 10-methyl-trans-dodec-2-enoyl-ACP + H2O | cytosol | 4.2.1.59 | - | -
10-methyl-trans-dodec-2-enoyl-ACPNAD+ oxidoreductase (A-specific) | 10-methyl-trans-dodec-2-enoyl-ACP + H+ + NADH → 10-methyl-dodecanoyl-ACP + NAD+ | cytosol | 1.3.1.9 | U9O_RS05050 | -
10-methyl-dodecanoyl-ACPmalonyl-[acyl-carrier-protein] C-acyltransferase (decarboxylating) | 10-methyl-dodecanoyl-ACP + H+ + Malonyl-[acyl-carrier protein] → 12-methyl-3-oxo-tetra-decanoyl-ACP + acyl carrier protein + CO2 | cytosol | 2.3.1.41 | U9O_RS15485 and (U9O_RS05055 or U9O_RS15460) | -
12-methyl-3-oxo-tetra-decanoyl-ACPNADP+ oxidoreductase | 12-methyl-3-oxo-tetra-decanoyl-ACP + H+ + NADPH ⇌ 12-methyl-3-hydroxy-tetra-decanoyl-ACP + NADP+ | cytosol | 1.1.1.100 | U9O_RS15465 | -
12-methyl-3-hydroxy-tetra-decanoyl-ACP hydro-lyase | 12-methyl-3-hydroxy-tetra-decanoyl-ACP → 12-methyl-trans-tetra-dec-2-enoyl-ACP + H2O | cytosol | 4.2.1.59 | - | -
12-methyl-trans-tetra-dec-2-enoyl-ACPNAD+ oxidoreductase (A-specific) | 12-methyl-trans-tetra-dec-2-enoyl-ACP + H+ + NADH → 12-methyl-tetra-decanoyl-ACP + NAD+ | cytosol | 1.3.1.9 | U9O_RS05050 | -
12-methyl-tetra-decanoyl-ACPmalonyl-[acyl-carrier-protein] C-acyltransferase (decarboxylating) | 12-methyl-tetra-decanoyl-ACP + H+ + Malonyl-[acyl-carrier protein] → 14-methyl-3-oxo-hexa-decanoyl-ACP + acyl carrier protein + CO2 | cytosol | 2.3.1.41 | U9O_RS15485 and (U9O_RS15460 or U9O_RS05055) | -
14-methyl-3-oxo-hexa-decanoyl-ACPNADP+ oxidoreductase | 14-methyl-3-oxo-hexa-decanoyl-ACP + H+ + NADPH ⇌ 14-methyl-3-hydroxy-hexa-decanoyl-ACP + NADP+ | cytosol | 1.1.1.100 | U9O_RS15465 | -
14-methyl-3-hydroxy-hexa-decanoyl-ACP hydro-lyase | 14-methyl-3-hydroxy-hexa-decanoyl-ACP → 14-methyl-trans-hexa-dec-2-enoyl-ACP + H2O | cytosol | 4.2.1.59 | - | -
14-methyl-trans-hexa-dec-2-enoyl-ACPNAD+ oxidoreductase (A-specific) | 14-methyl-trans-hexa-dec-2-enoyl-ACP + H+ + NADH → 14-methyl-hexa-decanoyl-ACP + NAD+ | cytosol | 1.3.1.9 | U9O_RS05050 | -
10-methyl-trans-undec-2-enoyl-ACPNAD+ oxidoreductase (A-specific) | 10-methyl-trans-undec-2-enoyl-ACP + H+ + NADH → 10-methyl-undecanoyl-ACP + NAD+ | cytosol | 1.3.1.9 | U9O_RS05050 | -
10-methyl-undecanoyl-ACPmalonyl-[acyl-carrier-protein] C-acyltransferase (decarboxylating) | 10-methyl-undecanoyl-ACP + H+ + Malonyl-[acyl-carrier protein] → 12-methyl-3-oxo-tridecanoyl-ACP + acyl carrier protein + CO2 | cytosol | 2.3.1.41 | (U9O_RS05055 or U9O_RS15460) and U9O_RS15485 | -
12-methyl-3-oxo-tridecanoyl-ACPNADP+ oxidoreductase | 12-methyl-3-oxo-tridecanoyl-ACP + H+ + NADPH ⇌ 12-methyl-3-hydroxy-tridecanoyl-ACP + NADP+ | cytosol | 1.1.1.100 | U9O_RS15465 | -
12-methyl-trans-tridec-2-enoyl-ACPNAD+ oxidoreductase (A-specific) | 12-methyl-trans-tridec-2-enoyl-ACP + H+ + NADH → 12-methyl-tridecanoyl-ACP + NAD+ | cytosol | 1.3.1.9 | U9O_RS05050 | -
12-methyl-tridecanoyl-ACPmalonyl-[acyl-carrier-protein] C-acyltransferase (decarboxylating) | 12-methyl-tridecanoyl-ACP + H+ + Malonyl-[acyl-carrier protein] → 14-methyl-3-oxo-pentadecanoyl-ACP + acyl carrier protein + CO2 | cytosol | 2.3.1.41 | U9O_RS15485 and (U9O_RS05055 or U9O_RS15460) | -
14-methyl-3-oxo-pentadecanoyl-ACPNADP+ oxidoreductase | 14-methyl-3-oxo-pentadecanoyl-ACP + H+ + NADPH ⇌ 14-methyl-3-hydroxy-pentadecanoyl-ACP + NADP+ | cytosol | 1.1.1.100 | U9O_RS15465 | -
14-methyl-trans-pentadec-2-enoyl-ACPNAD+ oxidoreductase (A-specific) | 14-methyl-trans-pentadec-2-enoyl-ACP + H+ + NADH → 14-methyl-pentadecanoyl-ACP + NAD+ | cytosol | 1.3.1.9 | U9O_RS05050 | -
4-methyl-trans-pent-2-enoyl-ACPNAD+ oxidoreductase (A-specific) | 4-methyl-trans-pent-2-enoyl-ACP + H+ + NADH → 4-methyl-pentanoyl-ACP + NAD+ | cytosol | 1.3.1.9 | U9O_RS05050 | -
4-methyl-pentanoyl-ACPmalonyl-[acyl-carrier-protein] C-acyltransferase (decarboxylating) | 4-methyl-pentanoyl-ACP + H+ + Malonyl-[acyl-carrier protein] → 6-methyl-3-oxo-heptanoyl-ACP + acyl carrier protein + CO2 | cytosol | 2.3.1.41 | (U9O_RS15460 or U9O_RS05055) and U9O_RS15485 | -
6-methyl-3-oxo-heptanoyl-ACPNADP+ oxidoreductase | 6-methyl-3-oxo-heptanoyl-ACP + H+ + NADPH ⇌ 6-methyl-3-hydroxy-heptanoyl-ACP + NADP+ | cytosol | 1.1.1.100 | U9O_RS15465 | -
6-methyl-trans-hept-2-enoyl-ACPNAD+ oxidoreductase (A-specific) | 6-methyl-trans-hept-2-enoyl-ACP + H+ + NADH → 6-methyl-heptanoyl-ACP + NAD+ | cytosol | 1.3.1.9 | U9O_RS05050 | -
6-methyl-heptanoyl-ACPmalonyl-[acyl-carrier-protein] C-acyltransferase (decarboxylating) | 6-methyl-heptanoyl-ACP + H+ + Malonyl-[acyl-carrier protein] → 8-methyl-3-oxo-nonanoyl-ACP + acyl carrier protein + CO2 | cytosol | 2.3.1.41 | (U9O_RS15460 or U9O_RS05055) and U9O_RS15485 | -
8-methyl-3-oxo-nonanoyl-ACPNADP+ oxidoreductase | 8-methyl-3-oxo-nonanoyl-ACP + H+ + NADPH ⇌ 8-methyl-3-hydroxy-nonanoyl-ACP + NADP+ | cytosol | 1.1.1.100 | U9O_RS15465 | -
8-methyl-trans-non-2-enoyl-ACPNAD+ oxidoreductase (A-specific) | 8-methyl-trans-non-2-enoyl-ACP + H+ + NADH → 8-methyl-nonanoyl-ACP + NAD+ | cytosol | 1.3.1.9 | U9O_RS05050 | -
8-methyl-nonanoyl-ACPmalonyl-[acyl-carrier-protein] C-acyltransferase (decarboxylating) | 8-methyl-nonanoyl-ACP + H+ + Malonyl-[acyl-carrier protein] → 10-methyl-3-oxo-undecanoyl-ACP + acyl carrier protein + CO2 | cytosol | 2.3.1.41 | U9O_RS15485 and (U9O_RS05055 or U9O_RS15460) | -
10-methyl-3-oxo-undecanoyl-ACPNADP+ oxidoreductase | 10-methyl-3-oxo-undecanoyl-ACP + H+ + NADPH ⇌ 10-methyl-3-hydroxy-undecanoyl-ACP + NADP+ | cytosol | 1.1.1.100 | U9O_RS15465 | -
Fatty-Acid- Coenzyme A Ligase (Tetradecanoate) | ATP + CoA + tetradecanoate (n-C14:0) → AMP + Diphosphate + Tetradecanoyl-CoA (n-C14:0CoA) | cytosol | 6.2.1.3 | U9O_RS05590 | -
C160 Fatty Acid Activation | ATP + CoA + Hexadecanoate (n-C16:0) → AMP + Palmitoyl-CoA (n-C16:0CoA) + Diphosphate | cytosol | 6.2.1.3 | U9O_RS05590 | -
Fatty-Acid- Coenzyme A Ligase (Hexadecenoate) | ATP + CoA + Hexadecenoate (n-C16:1) ⇌ AMP + Hexadecenoyl-CoA (n-C16:1CoA) + Diphosphate | cytosol | - | U9O_RS05590 | -
C180 Fatty Acid Activation | ATP + CoA + octadecanoate (n-C18:0) → AMP + Diphosphate + Stearoyl-CoA (n-C18:0CoA) | cytosol | 6.2.1.3 | U9O_RS05590 | -
C181 Fatty Acid Activation | ATP + CoA + octadecenoate (n-C18:1) → AMP + Octadecenoyl-CoA (n-C18:1CoA) + Diphosphate | cytosol | 6.2.1.3 | U9O_RS05590 | -
fatty-acid--CoA ligase (ANTEISO15) | ATP + CoA + Fatty acid (Anteiso-C15:0) ⇌ fa4coa,Anteiso-C15:0 CoA Anteisopentadecanoyl-CoA + AMP + Diphosphate | cytosol | 6.2.1.3 | U9O_RS05590 | -
fatty-acid--CoA ligase (ANTEISO17) | ATP + CoA + Fatty acid (Anteiso-C17:0) ⇌ fa12coa,Anteiso-C17:0 CoA Anteisoheptadecanoyl-CoA + AMP + Diphosphate | cytosol | 6.2.1.3 | U9O_RS05590 | -
fatty-acid--CoA ligase (ISO14) | ATP + CoA + Fatty acid (Iso-C14:0) ⇌ AMP + fa1coa,Iso-C14:0 CoA Isotetradecanoyl-CoA + Diphosphate | cytosol | 6.2.1.3 | U9O_RS05590 | -
fatty-acid--CoA ligase (ISO15) | ATP + CoA + Fatty acid (Iso-C15:0) ⇌ AMP + fa3coa,Iso-C15:0 CoA Isopentadecanoyl-CoA + Diphosphate | cytosol | 6.2.1.3 | U9O_RS05590 | -
fatty-acid--CoA ligase (ISO16) | ATP + CoA + Fatty acid (iso-C16:0) ⇌ AMP + fa6coa,Iso-C16:0 CoA Isohexadecanoyl-CoA + Diphosphate | cytosol | 6.2.1.3 | U9O_RS05590 | -
fatty-acid--CoA ligase (ISO17) | ATP + CoA + Fatty acid (Iso-C17:0) ⇌ AMP + fa11coa, Iso-C17:0 CoA Isoheptadecanoyl-CoA + Diphosphate | cytosol | 6.2.1.3 | U9O_RS05590 | -
beta-ketoacyl-ACP synthase | Acetyl-ACP + H+ + Malonyl-[acyl-carrier protein] → acyl carrier protein + Acetoacetyl-ACP + CO2 | cytosol | 2.3.1.41 | U9O_RS15485 and (U9O_RS15460 or U9O_RS05055) | -
3-oxoacyl-[acyl-carrier-protein] reductase (n-C4:0) | Acetoacetyl-ACP + H+ + NADPH ⇌ (3R)-3-Hydroxyacyl-[acyl-carrier protein] + NADP+ | cytosol | 1.1.1.100 | U9O_RS15465 | -
3-hydroxyacyl-[acyl-carrier-protein] dehydratase (n-C4:0) | (3R)-3-Hydroxyacyl-[acyl-carrier protein] → But-2-enoyl-[acyl-carrier protein] + H2O | cytosol | 4.2.1.59 | - | -
enoyl-[acyl-carrier-protein] reductase (NADH) (n-C4:0) | But-2-enoyl-[acyl-carrier protein] + H+ + NADH → Butyryl-ACP (n-C4:0ACP) + NAD+ | cytosol | 1.3.1.9 | U9O_RS05050 | -
3-oxoacyl-[acyl-carrier-protein] synthase (n-C6:0) | Butyryl-ACP (n-C4:0ACP) + H+ + Malonyl-[acyl-carrier protein] → 3-Oxohexanoyl-[acyl-carrier protein] + acyl carrier protein + CO2 | cytosol | 2.3.1.41 | (U9O_RS15460 or U9O_RS05055) and U9O_RS15485 | -
3-oxoacyl-[acyl-carrier-protein] reductase (n-C6:0) | 3-Oxohexanoyl-[acyl-carrier protein] + H+ + NADPH ⇌ (R)-3-Hydroxyhexanoyl-[acyl-carrier protein] + NADP+ | cytosol | 1.1.1.100 | U9O_RS15465 | -
3-hydroxyacyl-[acyl-carrier-protein] dehydratase (n-C6:0) | (R)-3-Hydroxyhexanoyl-[acyl-carrier protein] → H2O + trans-Hex-2-enoyl-[acyl-carrier protein] | cytosol | 4.2.1.59 | - | -
enoyl-[acyl-carrier-protein] reductase (NADH) (n-C6:0) | H+ + NADH + trans-Hex-2-enoyl-[acyl-carrier protein] → Hexanoyl-ACP (n-C6:0ACP) + NAD+ | cytosol | 1.3.1.9 | U9O_RS05050 | -
3-oxoacyl-[acyl-carrier-protein] synthase (n-C8:0) | H+ + Hexanoyl-ACP (n-C6:0ACP) + Malonyl-[acyl-carrier protein] → 3-Oxooctanoyl-[acyl-carrier protein] + acyl carrier protein + CO2 | cytosol | 2.3.1.41 | (U9O_RS05055 or U9O_RS15460) and U9O_RS15485 | -
3-oxoacyl-[acyl-carrier-protein] reductase (n-C8:0) | 3-Oxooctanoyl-[acyl-carrier protein] + H+ + NADPH ⇌ (R)-3-Hydroxyoctanoyl-[acyl-carrier protein] + NADP+ | cytosol | 1.1.1.100 | U9O_RS15465 | -
3-hydroxyacyl-[acyl-carrier-protein] dehydratase (n-C8:0) | (R)-3-Hydroxyoctanoyl-[acyl-carrier protein] → H2O + trans-Oct-2-enoyl-[acyl-carrier protein] | cytosol | 4.2.1.59 | - | -
enoyl-[acyl-carrier-protein] reductase (NADH) (n-C8:0) | H+ + NADH + trans-Oct-2-enoyl-[acyl-carrier protein] → NAD+ + Octanoyl-ACP (n-C8:0ACP) | cytosol | 1.3.1.9 | U9O_RS05050 | -
3-oxoacyl-[acyl-carrier-protein] synthase (n-C10:0) | H+ + Malonyl-[acyl-carrier protein] + Octanoyl-ACP (n-C8:0ACP) → 3-Oxodecanoyl-[acyl-carrier protein] + acyl carrier protein + CO2 | cytosol | 2.3.1.41 | (U9O_RS15460 or U9O_RS05055) and U9O_RS15485 | -
3-oxoacyl-[acyl-carrier-protein] reductase (n-C10:0) | 3-Oxodecanoyl-[acyl-carrier protein] + H+ + NADPH ⇌ (R)-3-Hydroxydecanoyl-[acyl-carrier protein] + NADP+ | cytosol | 1.1.1.100 | U9O_RS15465 | -
3-hydroxyacyl-[acyl-carrier-protein] dehydratase (n-C10:0) | (R)-3-Hydroxydecanoyl-[acyl-carrier protein] → H2O + trans-Dec-2-enoyl-[acyl-carrier protein] | cytosol | 4.2.1.59 | - | -
enoyl-[acyl-carrier-protein] reductase (NADH) (n-C10:0) | H+ + NADH + trans-Dec-2-enoyl-[acyl-carrier protein] → Decanoyl-ACP (n-C10:0ACP) + NAD+ | cytosol | 1.3.1.9 | U9O_RS05050 | -
3-oxoacyl-[acyl-carrier-protein] synthase (n-C12:0) | Decanoyl-ACP (n-C10:0ACP) + H+ + Malonyl-[acyl-carrier protein] → 3-Oxododecanoyl-[acyl-carrier protein] + acyl carrier protein + CO2 | cytosol | 2.3.1.41 | (U9O_RS15460 or U9O_RS05055) and U9O_RS15485 | -
3-oxoacyl-[acyl-carrier-protein] reductase (n-C12:0) | 3-Oxododecanoyl-[acyl-carrier protein] + H+ + NADPH ⇌ (R)-3-Hydroxydodecanoyl-[acyl-carrier protein] + NADP+ | cytosol | 1.1.1.100 | U9O_RS15465 | -
3-hydroxyacyl-[acyl-carrier-protein] dehydratase (n-C12:0) | (R)-3-Hydroxydodecanoyl-[acyl-carrier protein] → H2O + trans-Dodec-2-enoyl-[acyl-carrier protein] | cytosol | 4.2.1.59 | - | -
enoyl-[acyl-carrier-protein] reductase (NADH) (n-C12:0) | H+ + NADH + trans-Dodec-2-enoyl-[acyl-carrier protein] → Dodecanoyl-ACP (n-C12:0ACP) + NAD+ | cytosol | 1.3.1.9 | U9O_RS05050 | -
3-oxoacyl-[acyl-carrier-protein] synthase (n-C14:0) | Dodecanoyl-ACP (n-C12:0ACP) + H+ + Malonyl-[acyl-carrier protein] → 3-Oxotetradecanoyl-[acyl-carrier protein] + acyl carrier protein + CO2 | cytosol | 2.3.1.41 | (U9O_RS05055 or U9O_RS15460) and U9O_RS15485 | -
3-oxoacyl-[acyl-carrier-protein] reductase (n-C14:0) | 3-Oxotetradecanoyl-[acyl-carrier protein] + H+ + NADPH ⇌ (R)-3-Hydroxytetradecanoyl-[acyl-carrier protein] + NADP+ | cytosol | 1.1.1.100 | U9O_RS15465 | -
3-hydroxyacyl-[acyl-carrier-protein] dehydratase (n-C14:0) | (R)-3-Hydroxytetradecanoyl-[acyl-carrier protein] → H2O + trans-Tetradec-2-enoyl-[acyl-carrier protein] | cytosol | 4.2.1.59 | - | -
enoyl-[acyl-carrier-protein] reductase (NADH) (n-C14:0) | H+ + NADH + trans-Tetradec-2-enoyl-[acyl-carrier protein] → Myristoyl-ACP (n-C14:0ACP) + NAD+ | cytosol | 1.3.1.9 | U9O_RS05050 | -
3-oxoacyl-[acyl-carrier-protein] synthase (n-C16:0) | H+ + Malonyl-[acyl-carrier protein] + Myristoyl-ACP (n-C14:0ACP) → 3-Oxohexadecanoyl-[acyl-carrier protein] + acyl carrier protein + CO2 | cytosol | 2.3.1.41 | (U9O_RS05055 or U9O_RS15460) and U9O_RS15485 | -
3-oxoacyl-[acyl-carrier-protein] reductase (n-C16:0) | 3-Oxohexadecanoyl-[acyl-carrier protein] + H+ + NADPH ⇌ R-3-hydroxypalmitoyl-[acyl-carrier protein] + NADP+ | cytosol | 1.1.1.100 | U9O_RS15465 | -
3-hydroxyacyl-[acyl-carrier-protein] dehydratase (n-C16:0) | R-3-hydroxypalmitoyl-[acyl-carrier protein] → H2O + trans-Hexadec-2-enoyl-[acyl-carrier protein] | cytosol | 4.2.1.59 | - | -
enoyl-[acyl-carrier-protein] reductase (NADH) (n-C16:0) | H+ + NADH + trans-Hexadec-2-enoyl-[acyl-carrier protein] → NAD+ + Palmitoyl-ACP (n-C16:0ACP) | cytosol | 1.3.1.9 | U9O_RS05050 | -
3-oxoacyl-[acyl-carrier-protein] synthase (n-C18:0) | H+ + Malonyl-[acyl-carrier protein] + Palmitoyl-ACP (n-C16:0ACP) → 3-Oxooctadecanoyl-[acyl-carrier protein] + acyl carrier protein + CO2 | cytosol | 2.3.1.41 | (U9O_RS05055 or U9O_RS15460) and U9O_RS15485 | -
3-oxoacyl-[acyl-carrier-protein] reductase (n-C18:0) | 3-Oxooctadecanoyl-[acyl-carrier protein] + H+ + NADPH ⇌ (R)-3-Hydroxyoctadecanoyl-[acyl-carrier protein] + NADP+ | cytosol | 1.1.1.100 | U9O_RS15465 | -
3-hydroxyacyl-[acyl-carrier-protein] dehydratase (n-C18:0) | (R)-3-Hydroxyoctadecanoyl-[acyl-carrier protein] → H2O + trans-octadec-2-enoyl-[acyl-carrier protein] | cytosol | 4.2.1.59 | - | -
enoyl-[acyl-carrier-protein] reductase (NADH) (n-C18:0) | H+ + NADH + trans-octadec-2-enoyl-[acyl-carrier protein] → NAD+ + Octadecanoyl-ACP (n-C18:0ACP) | cytosol | 1.3.1.9 | U9O_RS05050 | -